blankName (saracardoso/Metabolic_Models): C5-branched dibasic acid metabolism
Organism: Homo sapiens
8 reactions and 3 genes.

reaction | equation | compartment | EC | gene rule | PMID
MAR08664 | (3S)-citramalyl-CoA => H2O + itaconyl-CoA | mitochondria | 4.2.1.56 | - | - Closed in the default model.
MAR08662 | CoA + GTP + itaconate <=> GDP + itaconyl-CoA + Pi | mitochondria | 6.2.1.5 | (SUCLG1 and SUCLG2) or (SUCLA2 and SUCLG1) | -
MAR08663 | ADP + itaconyl-CoA + Pi <=> ATP + CoA + itaconate | mitochondria | 6.2.1.5 | (SUCLG1 and SUCLG2) or (SUCLA2 and SUCLG1) | -
MAR08665 | (3S)-citramalyl-CoA => H2O + mesaconyl-CoA | mitochondria | 4.2.1.56 | - | - Closed in the default model.
MAR08667 | ADP + mesaconyl-CoA + Pi <=> ATP + CoA + mesaconate | mitochondria | 6.2.1.5 | (SUCLG1 and SUCLG2) or (SUCLA2 and SUCLG1) | -
MAR08668 | CoA + GTP + mesaconate <=> GDP + mesaconyl-CoA + Pi | mitochondria | 6.2.1.5 | (SUCLG1 and SUCLG2) or (SUCLA2 and SUCLG1) | -
MAR08669 | H2O + mesaconyl-CoA => acetyl-CoA + pyruvate | mitochondria | - | - | - Closed in the default model.
MAR08666 | (3S)-citramalyl-CoA => acetyl-CoA + pyruvate | mitochondria | 4.1.3.25 | - | - Closed in the default model.